AGORA2 Escherichia coli 2872800: Urea cycle
Organism: Escherichia coli 2872800
9 reactions and 18 genes.

- Acetyl-CoA + L-glutamate → N-acetyl-L-glutamate(2-) + CoA + H+ in the cytosol. N-acetylglutamate synthase (EC 2.3.1.1), encoded by 1116034.3.3250_1.peg.
- N(2)-acetyl-L-ornithine + H2O ⇌ Acetate + Ornithine in the cytosol. Acetylornithine deacetylase, reversible (EC 3.5.1.14, 3.5.1.16), encoded by 1116034.3.1618_14.peg or 1116034.3.1943_10.peg or 1116034.3.3066_14.peg or 1116034.3.3942_8.peg.
- L-arginine + Glycine ⇌ guanidinoacetic acid + Ornithine in the cytosol. Glycine Amidinotransferase, Cytosolic (EC 2.1.4.1), encoded by EC2872800_RS18240 or WP_001389213.1 or EC2872800_RS22525 or EC2872800_RS02350.
- Carbamoyl phosphate + Ornithine ⇌ L-citrulline + H+ + phosphate in the cytosol. ornithine carbamoyltransferase (EC 2.1.3.3), encoded by 1116034.3.4884_21.peg.
- H+ + Ornithine → CO2 + Putrescine in the cytosol. Ornithine Decarboxylase (EC 4.1.1.17), encoded by (EC2872800_RS07480 or WP_000839764.1 or EC2872800_RS19040) or (WP_001120707.1 or EC2872800_RS08150).
- S-Adenosylmethioninamine + Putrescine → 5-Methylthioadenosine + H+ + Spermidine in the cytosol. Spermidine Synthase (EC 2.5.1.16), encoded by EC2872800_RS21995.
- 2-acetamido-5-oxopentanoate + NADP+ + phosphate ⇌ N-acetyl-L-gamma-glutamyl phosphate(3-) + H+ + NADPH in the cytosol. N-acetyl-g-glutamyl-phosphate reductase (EC 1.2.1.38), encoded by 1116034.3.4554.peg.
- L-Glutamate 5-semialdehyde → 1-Pyrroline-5-carboxylate + H2O + H+ in the cytosol. L-Glutamate 5-Semialdehyde Dehydratase (Spontaneous), no gene assigned.
- L-glutamine + Pyruvate → 2-oxoglutaramate + L-alanine in the cytosol. L-Glutamine:Pyruvate Aminotransferase (EC 2.6.1.15), encoded by WP_001387804.1.

Genes: 1116034.3.3250_1.peg, 1116034.3.1618_14.peg, 1116034.3.1943_10.peg, 1116034.3.3066_14.peg, 1116034.3.3942_8.peg, 1116034.3.4554.peg, EC2872800_RS18240, WP_001389213.1, EC2872800_RS22525, EC2872800_RS02350, 1116034.3.4884_21.peg, EC2872800_RS07480, WP_000839764.1, EC2872800_RS19040, WP_001120707.1, EC2872800_RS08150, EC2872800_RS21995, WP_001387804.1